A KEGG organism pathway
Organism: Stenotrophomonas maltophilia R551-3 (Prokaryotes > Bacteria > other Gammaproteobacteria > Stenotrophomonas)
Genes are placed on KEGG's reference pathway by orthology. The organism may not use every step.

## Reaction sequence 1
1. Pyruvate => (S)-2-Acetolactate. (S)-2-Acetolactate + CO2 <=> 2 Pyruvate (R00226, EC 2.2.1.6). Catalysed by acetolactate synthase I/II/III large subunit: Smal_1826, Smal_3329; acetolactate synthase II small subunit: Smal_3330.
2. (S)-2-Acetolactate <=> 3-Hydroxy-3-methyl-2-oxobutanoic acid (R05071, EC 1.1.1.86). Catalysed by ketol-acid reductoisomerase: Smal_3328.
3. 3-Hydroxy-3-methyl-2-oxobutanoic acid => (R)-2,3-Dihydroxy-3-methylbutanoate. (R)-2,3-Dihydroxy-3-methylbutanoate + NADP+ <=> 3-Hydroxy-3-methyl-2-oxobutanoic acid + NADPH + H+ (R04440, EC 1.1.1.86). Catalysed by ketol-acid reductoisomerase: Smal_3328.
Alternative to steps 2-3: (S)-2-Acetolactate => (R)-2,3-Dihydroxy-3-methylbutanoate. (R)-2,3-Dihydroxy-3-methylbutanoate + NADP+ <=> (S)-2-Acetolactate + NADPH + H+ (R04439, EC 1.1.1.86). Catalysed by ketol-acid reductoisomerase: Smal_3328.
4. (R)-2,3-Dihydroxy-3-methylbutanoate => 3-Methyl-2-oxobutanoic acid. (R)-2,3-Dihydroxy-3-methylbutanoate <=> 3-Methyl-2-oxobutanoic acid + H2O (R04441, EC 4.2.1.9). Catalysed by dihydroxy-acid dehydratase: Smal_3851.
5. 3-Methyl-2-oxobutanoic acid <=> L-Valine. L-Valine + 2-Oxoglutarate <=> 3-Methyl-2-oxobutanoic acid + L-Glutamate (R01214, EC 2.6.1.42). Catalysed by branched-chain amino acid aminotransferase: Smal_0708.
6. New starting compound: 2-Oxobutanoate => (S)-2-Aceto-2-hydroxybutanoate. Pyruvate + 2-Oxobutanoate <=> (S)-2-Aceto-2-hydroxybutanoate + CO2 (R08648, EC 2.2.1.6). Catalysed by acetolactate synthase I/II/III large subunit: Smal_1826, Smal_3329; acetolactate synthase II small subunit: Smal_3330.
7. (S)-2-Aceto-2-hydroxybutanoate <=> (R)-3-Hydroxy-3-methyl-2-oxopentanoate (R05069, EC 1.1.1.86). Catalysed by ketol-acid reductoisomerase: Smal_3328.
8. (R)-3-Hydroxy-3-methyl-2-oxopentanoate => (R)-2,3-Dihydroxy-3-methylpentanoate. (R)-2,3-Dihydroxy-3-methylpentanoate + NADP+ <=> (R)-3-Hydroxy-3-methyl-2-oxopentanoate + NADPH + H+ (R05068, EC 1.1.1.86). Catalysed by ketol-acid reductoisomerase: Smal_3328.
9. (R)-2,3-Dihydroxy-3-methylpentanoate => (S)-3-Methyl-2-oxopentanoic acid. (R)-2,3-Dihydroxy-3-methylpentanoate <=> (S)-3-Methyl-2-oxopentanoic acid + H2O (R05070, EC 4.2.1.9). Catalysed by dihydroxy-acid dehydratase: Smal_3851.
10. (S)-3-Methyl-2-oxopentanoic acid <=> L-Isoleucine. L-Isoleucine + 2-Oxoglutarate <=> (S)-3-Methyl-2-oxopentanoic acid + L-Glutamate (R02199, EC 2.6.1.42). Catalysed by branched-chain amino acid aminotransferase: Smal_0708.

## Reaction sequence 2
1. Oxaloacetate + Acetyl-CoA => Citrate. Citrate + CoA <=> Acetyl-CoA + H2O + Oxaloacetate (R00351, EC 2.3.3.1, 2.3.3.5). Catalysed by citrate synthase: Smal_3253; 2-methylcitrate synthase: Smal_3029.
2. Citrate => Isocitrate. Citrate <=> cis-Aconitate + H2O (R01325, EC 4.2.1.3). Catalysed by aconitate hydratase 2 / 2-methylisocitrate dehydratase: Smal_1839; aconitate hydratase A / 2-methylisocitrate dehydratase: Smal_1836. Then: Isocitrate <=> cis-Aconitate + H2O (R01900, EC 4.2.1.3). Catalysed by aconitate hydratase 2 / 2-methylisocitrate dehydratase: Smal_1839; aconitate hydratase A / 2-methylisocitrate dehydratase: Smal_1836. Alternatively: Citrate <=> Isocitrate (R01324, EC 4.2.1.3). Catalysed by aconitate hydratase 2 / 2-methylisocitrate dehydratase: Smal_1839; aconitate hydratase A / 2-methylisocitrate dehydratase: Smal_1836.
3. Isocitrate => 2-Oxoglutarate. Isocitrate + NADP+ <=> Oxalosuccinate + NADPH + H+ (R01899, EC 1.1.1.42). Catalysed by isocitrate dehydrogenase: Smal_3684. Then: Oxalosuccinate <=> 2-Oxoglutarate + CO2 (R00268, EC 1.1.1.42). Catalysed by isocitrate dehydrogenase: Smal_3684. Alternatively: Isocitrate + NADP+ <=> 2-Oxoglutarate + CO2 + NADPH + H+ (R00267, EC 1.1.1.42). Catalysed by isocitrate dehydrogenase: Smal_3684. Alternatively: Isocitrate + NAD+ <=> 2-Oxoglutarate + CO2 + NADH + H+ (R00709, EC 1.1.1.41). Catalysed by isocitrate dehydrogenase (NAD+): Smal_0828.

## Reaction sequence 3
1. L-Glutamate => N-Acetyl-L-glutamate. Acetyl-CoA + L-Glutamate <=> CoA + N-Acetyl-L-glutamate (R00259, EC 2.3.1.1). Catalysed by bifunctional N-acetylglutamate synthase/kinase: Smal_2726.
2. N-Acetyl-L-glutamate => N-Acetyl-L-glutamate 5-phosphate. ATP + N-Acetyl-L-glutamate <=> ADP + N-Acetyl-L-glutamate 5-phosphate (R02649, EC 2.7.2.8). Catalysed by bifunctional N-acetylglutamate synthase/kinase: Smal_2726.
3. N-Acetyl-L-glutamate 5-phosphate => N-Acetyl-L-glutamate 5-semialdehyde. N-Acetyl-L-glutamate 5-semialdehyde + Orthophosphate + NADP+ <=> N-Acetyl-L-glutamate 5-phosphate + NADPH + H+ (R03443, EC 1.2.1.38). Catalysed by N-acetyl-gamma-glutamyl-phosphate reductase: Smal_2724.
4. N-Acetyl-L-glutamate 5-semialdehyde => N-Acetylornithine. N-Acetylornithine + 2-Oxoglutarate <=> N-Acetyl-L-glutamate 5-semialdehyde + L-Glutamate (R02283, EC 2.6.1.11). Catalysed by acetylornithine/N-succinyldiaminopimelate aminotransferase: Smal_3291.
5. N-Acetylornithine => L-Ornithine. N-Acetylornithine + H2O <=> Acetate + L-Ornithine (R00669, EC 3.5.1.16). Catalysed by acetylornithine deacetylase: Smal_2727.

## Reaction sequence 4
1. 3-Methyl-2-oxobutanoic acid + Acetyl-CoA => alpha-Isopropylmalate. alpha-Isopropylmalate + CoA <=> Acetyl-CoA + 3-Methyl-2-oxobutanoic acid + H2O (R01213, EC 2.3.3.13). Catalysed by 2-isopropylmalate synthase: Smal_3332.
2. alpha-Isopropylmalate => (2R,3S)-3-Isopropylmalate. alpha-Isopropylmalate <=> 2-Isopropylmaleate + H2O (R03968, EC 4.2.1.33). Catalysed by 3-isopropylmalate/(R)-2-methylmalate dehydratase large subunit: Smal_3334; 3-isopropylmalate/(R)-2-methylmalate dehydratase small subunit: Smal_3335. Then: (2R,3S)-3-Isopropylmalate <=> 2-Isopropylmaleate + H2O (R04001, EC 4.2.1.33). Catalysed by 3-isopropylmalate/(R)-2-methylmalate dehydratase large subunit: Smal_3334; 3-isopropylmalate/(R)-2-methylmalate dehydratase small subunit: Smal_3335.
3. (2R,3S)-3-Isopropylmalate => 4-Methyl-2-oxopentanoate. (2R,3S)-3-Isopropylmalate + NAD+ <=> (2S)-2-Isopropyl-3-oxosuccinate + NADH + H+ (R04426, EC 1.1.1.85). Catalysed by 3-isopropylmalate dehydrogenase: Smal_3336. Then: 4-Methyl-2-oxopentanoate + CO2 <=> (2S)-2-Isopropyl-3-oxosuccinate (R01652). Non-enzymatic.

## Reaction sequence 5 (genes listed for only part of it)
1. Pyruvate => (R)-2-Methylmalate. Reaction R07399. No gene is listed for this step.
2. (R)-2-Methylmalate => 2-Methylmaleate. (R)-2-Methylmalate <=> 2-Methylmaleate + H2O (R03896, EC 4.2.1.35). Catalysed by 3-isopropylmalate/(R)-2-methylmalate dehydratase large subunit: Smal_3334; 3-isopropylmalate/(R)-2-methylmalate dehydratase small subunit: Smal_3335.
3. 2-Methylmaleate => D-erythro-3-Methylmalate. 2-Methylmaleate + H2O <=> D-erythro-3-Methylmalate (R03898, EC 4.2.1.35). Catalysed by 3-isopropylmalate/(R)-2-methylmalate dehydratase large subunit: Smal_3334; 3-isopropylmalate/(R)-2-methylmalate dehydratase small subunit: Smal_3335.
4. D-erythro-3-Methylmalate => 2-Oxobutanoate. 2-Oxobutanoate + CO2 + NADH + H+ <=> D-erythro-3-Methylmalate + NAD+ (R00994, EC 1.1.1.85). Catalysed by 3-isopropylmalate dehydrogenase: Smal_3336.

## Further reactions
4-Phospho-L-aspartate => L-Aspartate 4-semialdehyde. L-Aspartate 4-semialdehyde + Orthophosphate + NADP+ <=> 4-Phospho-L-aspartate + NADPH + H+ (R02291, EC 1.2.1.11). Catalysed by aspartate-semialdehyde dehydrogenase: Smal_2854.
2-Oxoglutarate <=> L-Glutamate. L-Alanine + 2-Oxoglutarate <=> Pyruvate + L-Glutamate (R00258, EC 2.6.1.2). Catalysed by alanine-synthesizing transaminase: Smal_3366.
2-Oxoglutarate => Succinyl-CoA. 2-Oxoglutarate + CoA + NAD+ <=> Succinyl-CoA + CO2 + NADH + H+ (R08549, EC 1.2.1.105). Catalysed by 2-oxoglutarate dehydrogenase E1 component: Smal_2630; dihydrolipoyl dehydrogenase: Smal_2632, Smal_3520; 2-oxoglutarate dehydrogenase E2 component (dihydrolipoamide succinyltransferase): Smal_2631.
2-Oxoadipate => Glutaryl-CoA. 2-Oxoadipate + CoA + NAD+ <=> Glutaryl-CoA + CO2 + NADH + H+ (R01933, EC 1.2.1.-). Catalysed by dihydrolipoyl dehydrogenase: Smal_2632, Smal_3520; 2-oxoglutarate dehydrogenase E2 component (dihydrolipoamide succinyltransferase): Smal_2631.
Pyruvate => Acetyl-CoA. Pyruvate + CoA + NAD+ <=> Acetyl-CoA + CO2 + NADH + H+ (R00209, EC 1.2.1.104). Catalysed by pyruvate dehydrogenase E1 component: Smal_0365, Smal_1488; dihydrolipoyl dehydrogenase: Smal_2632, Smal_3520; pyruvate dehydrogenase E2 component (dihydrolipoyllysine-residue acetyltransferase): Smal_3521.
3-Methyl-2-oxobutanoic acid => 2-Methylpropanoyl-CoA. 3-Methyl-2-oxobutanoic acid + CoA + NAD+ <=> 2-Methylpropanoyl-CoA + CO2 + NADH + H+ (R01210, EC 1.2.1.25). Catalysed by 2-oxoisovalerate dehydrogenase E1 component subunit alpha: Smal_3746; 2-oxoisovalerate dehydrogenase E1 component subunit beta: Smal_3747; dihydrolipoyl dehydrogenase: Smal_2632, Smal_3520; 2-oxoisovalerate dehydrogenase E2 component (dihydrolipoyl transacylase): Smal_3749; 2-oxoisovalerate dehydrogenase E1 component: Smal_2640.
2-Oxobutanoate <=> (S)-2-Aminobutanoate. (S)-2-Aminobutanoate + 2-Oxoglutarate <=> 2-Oxobutanoate + L-Glutamate (R10991, EC 2.6.1.42). Catalysed by branched-chain amino acid aminotransferase: Smal_0708.
(S)-3-Methyl-2-oxopentanoic acid => (S)-2-Methylbutanoyl-CoA. (S)-3-Methyl-2-oxopentanoic acid + CoA + NAD+ <=> (S)-2-Methylbutanoyl-CoA + CO2 + NADH + H+ (R03171, EC 1.2.1.25). Catalysed by 2-oxoisovalerate dehydrogenase E1 component subunit alpha: Smal_3746; 2-oxoisovalerate dehydrogenase E1 component subunit beta: Smal_3747; dihydrolipoyl dehydrogenase: Smal_2632, Smal_3520; 2-oxoisovalerate dehydrogenase E2 component (dihydrolipoyl transacylase): Smal_3749; 2-oxoisovalerate dehydrogenase E1 component: Smal_2640.
alpha-Isopropylmalate => (2R,3S)-3-Isopropylmalate. (2R,3S)-3-Isopropylmalate <=> alpha-Isopropylmalate (R10170, EC 4.2.1.33). Catalysed by 3-isopropylmalate/(R)-2-methylmalate dehydratase large subunit: Smal_3334; 3-isopropylmalate/(R)-2-methylmalate dehydratase small subunit: Smal_3335.
(2R,3S)-3-Isopropylmalate => 4-Methyl-2-oxopentanoate. (2R,3S)-3-Isopropylmalate + NAD+ <=> 4-Methyl-2-oxopentanoate + CO2 + NADH + H+ (R10052, EC 1.1.1.85). Catalysed by 3-isopropylmalate dehydrogenase: Smal_3336.
4-Methyl-2-oxopentanoate <=> L-Leucine. L-Leucine + 2-Oxoglutarate <=> 4-Methyl-2-oxopentanoate + L-Glutamate (R01090, EC 2.6.1.42). Catalysed by branched-chain amino acid aminotransferase: Smal_0708.
4-Methyl-2-oxopentanoate => 3-Methylbutanoyl-CoA. 4-Methyl-2-oxopentanoate + CoA + NAD+ <=> 3-Methylbutanoyl-CoA + CO2 + NADH + H+ (R01651, EC 1.2.1.25). Catalysed by 2-oxoisovalerate dehydrogenase E1 component subunit alpha: Smal_3746; 2-oxoisovalerate dehydrogenase E1 component subunit beta: Smal_3747; dihydrolipoyl dehydrogenase: Smal_2632, Smal_3520; 2-oxoisovalerate dehydrogenase E2 component (dihydrolipoyl transacylase): Smal_3749; 2-oxoisovalerate dehydrogenase E1 component: Smal_2640.
2-(2'-Methylthio)ethylmalic acid <=> 3-(2'-Methylthio)ethylmalic acid (R08620, EC 4.2.1.170). Catalysed by 3-isopropylmalate/(R)-2-methylmalate dehydratase large subunit: Smal_3334.
Links 2-Oxo-5-methylthiopentanoic acid and Homomethionine. 2-Oxo-5-methylthiopentanoic acid + L-Amino acid <=> Homomethionine + 2-Oxo acid (R08622, EC 2.6.1.-). Catalysed by branched-chain amino acid aminotransferase: Smal_0708.
2-(3'-Methylthio)propylmalic acid <=> 3-(3'-Methylthio)propylmalic acid (R08624, EC 4.2.1.170). Catalysed by 3-isopropylmalate/(R)-2-methylmalate dehydratase large subunit: Smal_3334.
Links 2-Oxo-6-methylthiohexanoic acid and Dihomomethionine. 2-Oxo-6-methylthiohexanoic acid + L-Amino acid <=> Dihomomethionine + 2-Oxo acid (R08626, EC 2.6.1.-). Catalysed by branched-chain amino acid aminotransferase: Smal_0708.
2-(4'-Methylthio)butylmalic acid <=> 3-(4'-Methylthio)butylmalic acid (R08628, EC 4.2.1.170). Catalysed by 3-isopropylmalate/(R)-2-methylmalate dehydratase large subunit: Smal_3334.
2-(5'-Methylthio)pentylmalic acid <=> 3-(5'-Methylthio)pentylmalic acid (R08634, EC 4.2.1.170). Catalysed by 3-isopropylmalate/(R)-2-methylmalate dehydratase large subunit: Smal_3334.
2-(6'-Methylthio)hexylmalic acid <=> 3-(6'-Methylthio)hexylmalic acid (R08641, EC 4.2.1.170). Catalysed by 3-isopropylmalate/(R)-2-methylmalate dehydratase large subunit: Smal_3334.
2-(7'-Methylthio)heptylmalic acid <=> 3-(7'-Methylthio)heptylmalic acid (R08645, EC 4.2.1.170). Catalysed by 3-isopropylmalate/(R)-2-methylmalate dehydratase large subunit: Smal_3334.

The pathway described above: 2-Oxocarboxylic acid metabolism - Stenotrophomonas maltophilia R551-3
KEGG pathway smt01210
Class: Pathway map

## Modules complete in this genome
Valine/isoleucine biosynthesis, pyruvate => valine / 2-oxobutanoate => isoleucine (M00019)
Ornithine biosynthesis, glutamate => ornithine (M00028)
Citrate cycle, first carbon oxidation, oxaloacetate => 2-oxoglutarate (M00010)
Citrate cycle, second carbon oxidation, 2-oxoglutarate => oxaloacetate (M00011)
Leucine biosynthesis, 2-oxoisovalerate => 2-oxoisocaproate (M00432)
Pyruvate oxidation, pyruvate => acetyl-CoA (M00307)
